Pathway: Phenylalanine metabolism - Pseudoalteromonas maricaloris SCSIO 43202
KEGG pathway pfli00360
Organism: Pseudoalteromonas maricaloris SCSIO 43202 (Prokaryotes > Bacteria > other Gammaproteobacteria > Pseudoalteromonas)
The steps and any description are KEGG's general ones. This genome's genes are matched to them by orthology.
Class: Metabolism > Amino acid metabolism

## Reactions
Phenylpyruvate <=> L-Phenylalanine. L-Phenylalanine + 2-Oxoglutarate <=> Phenylpyruvate + L-Glutamate (R00694, EC 2.6.1.1, 2.6.1.9). Catalysed by aspartate aminotransferase: CTT31_23555; aspartate aminotransferase: CTT31_12065; histidinol-phosphate aminotransferase: hisC (CTT31_11280), CTT31_21110.
Phenylpyruvate => 2-Hydroxyphenylacetate. Phenylpyruvate + Oxygen <=> 2-Hydroxyphenylacetate + CO2 (R01372, EC 1.13.11.27). Catalysed by 4-hydroxyphenylpyruvate dioxygenase: hppD (CTT31_14230).
2-Phenylacetamide => Phenylacetic acid. 2-Phenylacetamide + H2O <=> Phenylacetic acid + Ammonia (R02540, EC 3.5.1.4). Catalysed by amidase: CTT31_11815.
L-Phenylalanine => 2-Phenylacetamide. L-Phenylalanine + Oxygen <=> 2-Phenylacetamide + CO2 (R00698, EC 1.11.1.21). Catalysed by catalase-peroxidase: katG (CTT31_18870), katG (CTT31_22420).
L-Phenylalanine => L-Tyrosine. Tetrahydrobiopterin + L-Phenylalanine + Oxygen <=> Dihydrobiopterin + L-Tyrosine + H2O (R01795, EC 1.14.16.1). Catalysed by phenylalanine-4-hydroxylase: CTT31_11850.
